GCA_000018045.1 (dienerlab/2026_strain_course): dipicolinate biosynthesis
Organism: an organism or community that the file does not name
3 reactions and 6 genes.

reaction | equation | compartment | EC | gene rule | PMID
ATP:L-aspartate 4-phosphotransferase | ATP + L-Aspartate <-> ADP + 4-Phospho-L-aspartate | cytosol | 2.7.2.4 | CP000822_1_2539 or CP000822_1_2818 or CP000822_1_3242 | -
L-Aspartate-4-semialdehyde:NADP+ oxidoreductase (phosphorylating) | Phosphate + NADP + L-Aspartate4-semialdehyde <-> H+ + NADPH + 4-Phospho-L-aspartate | cytosol | 1.2.1.11 | CP000822_1_385 or CP000822_1_4030 | -
L-Aspartate-4-semialdehyde hydro-lyase (adding pyruvate and cyclizing) | Pyruvate + L-Aspartate4-semialdehyde -> H2O + H+ + (2S,4S)-4-Hydroxy-2,3,4,5-tetrahydrodipicolinate | cytosol | 4.3.3.7 | CP000822_1_258 | -

Genes: CP000822_1_2539, CP000822_1_2818, CP000822_1_3242, CP000822_1_385, CP000822_1_4030, CP000822_1_258